Cardiolipin Biosynthesis CL(a-15:0/a-15:0/18:0/18:2(9Z,11Z)) (SMP0361174)

Organism: Homo sapiens
Category: Metabolite Pathway / Metabolic

Summary
Cardiolipin (CL) is an important component of the inner mitochondrial membrane where it constitutes about 20% of the total lipid composition. It is essential for the optimal function of numerous enzymes that are involved in mitochondrial energy metabolism (Wikipedia). Cardiolipin biosynthesis occurs mainly in the mitochondria, but there also exists an alternative synthesis route for CDP-diacylglycerol that takes place in the endoplasmic reticulum. This second route may supplement this pathway. All membrane-localized enzymes are coloured dark green in the image. First, dihydroxyacetone phosphate (or glycerone phosphate) from glycolysis is used by the cytosolic enzyme glycerol-3-phosphate dehydrogenase [NAD(+)] to synthesize sn-glycerol 3-phosphate. Second, the mitochondrial outer membrane enzyme glycerol-3-phosphate acyltransferase esterifies an acyl-group to the sn-1 position of sn-glycerol 3-phosphate to form 1-acyl-sn-glycerol 3-phosphate (lysophosphatidic acid or LPA). Third, the enzyme 1-acyl-sn-glycerol-3-phosphate acyltransferase converts LPA into phosphatidic acid (PA or 1,2-diacyl-sn-glycerol 3-phosphate) by esterifying an acyl-group to the sn-2 position of the glycerol backbone. PA is then transferred to the inner mitochondrial membrane to continue cardiolipin synthesis. Fourth, magnesium-dependent phosphatidate cytidylyltransferase catalyzes the conversion of PA into CDP-diacylglycerol. Fifth, CDP-diacylglycerol--glycerol-3-phosphate 3-phosphatidyltransferase synthesizes phosphatidylglycerophosphate (PGP). Sixth, phosphatidylglycerophosphatase and protein-tyrosine phosphatase dephosphorylates PGP to form phosphatidylglycerol (PG). Last, cardiolipin synthase catalyzes the synthesis of cardiolipin by transferring a phosphatidyl group from a second CDP-diacylglycerol to PG. It requires a divalent metal cation cofactor.

Reactions among these elements
1. Dihydroxyacetone phosphate + NADH => Glycerol 3-phosphate + NAD; catalyst: Glycerol-3-phosphate dehydrogenase [NAD(+)], cytoplasmic (GPD1)

Proteins
Glycerol-3-phosphate dehydrogenase [NAD(+)], cytoplasmic (GPD1, P21695); 1-Acyl-sn-glycerol-3-phosphate acyltransferase epsilon (AGPAT5, Q9NUQ2); Phosphatidate cytidylyltransferase 2 (CDS2, O95674); CDP-diacylglycerol--glycerol-3-phosphate 3-phosphatidyltransferase, mitochondrial (PGS1, Q32NB8); Phosphatidylglycerophosphatase and protein-tyrosine phosphatase 1 (PTPMT1, Q8WUK0); Cardiolipin synthase (CRLS1, Q9UJA2); Glycerol-3-phosphate acyltransferase

Genes in the diagram
GPAM

Metabolites
Anteisopentadecanoyl-CoA; CDP-DG(a-15:0/a-15:0); Coenzyme A; Cytidine monophosphate; Cytidine triphosphate; Dihydroxyacetone phosphate; Glycerol 3-phosphate; Hydrogen Ion; NAD; NADH; PG(16:0/16:0); Phosphate; Pyrophosphate; Water

References
PMID 16678169, PMID 21173190, PMID 22409430, PMID 16460752, PMID 24549054, PMID 7772607, PMID 14702039, PMID 17974005